SRR9220267.asm1 (Gibbons-Lab/2021_microbiome_course_data): Reactions with no subsystem
Organism: an organism or community that the file does not name
54 reactions and 49 genes.

1. Aryl alcohol dehydrogenase
   NADH + Phenylacetaldehyde ⇌ NAD+ + Phenylethyl alcohol  (cytosol)
   Genes: k141_192_10

2. Acyl-CoA dehydrogenase (decanoyl-CoA), EC 1.3.99.3
   Decanoyl-CoA (n-C10:0CoA) + NAD+ → Trans-Dec-2-enoyl-CoA + H+ + NADH  (cytosol)
   Genes: k141_240_80
   MetaNetX MNXR95311

3. Acyl-CoA dehydrogenase (dodecanoyl-CoA)
   Dodecanoyl-CoA (n-C12:0CoA) + NAD+ → Trans-Dodec-2-enoyl-CoA + H+ + NADH  (cytosol)
   Genes: k141_240_80
   Rhea 45408, 45409; MetaNetX MNXR95313

4. Aconitase I
   Citrate ⇌ Cis-Aconitate + H2O  (cytosol)
   Genes: k141_251_19

5. Aconitase II
   Cis-Aconitate + H2O ⇌ Isocitrate  (cytosol)
   Genes: k141_251_19

6. Phosphoadenylyl selenate reductase  thioredoxin
   3'-Phosphoadenylylselenate + Reduced thioredoxin → 2 H+ + Adenosine 3',5'-bisphosphate + Selenite + Oxidized thioredoxin  (cytosol)
   Genes: k141_107_16 or k141_250_16 or k141_277_63

7. Phosphoribosylaminoimidazole carboxylase
   5-amino-1-(5-phospho-D-ribosyl)imidazole + ATP + CO2 + H2O → 5-Carboxyamino-1-(5-phospho-D-ribosyl)imidazole + ADP + 2 H+ + Phosphate  (cytosol)
   Genes: k141_113_11

8. Phosphoribosylaminoimidazole carboxymutase
   5-Carboxyamino-1-(5-phospho-D-ribosyl)imidazole → 5-amino-1-(5-phospho-D-ribosyl)imidazole-4-carboxylate  (cytosol)
   Genes: k141_113_10

9. Anthranilate synthase (NH3)
   Chorismate + Ammonia → Anthranilate + H2O + Pyruvate  (cytosol)
   Genes: k141_180_23 and k141_268_7

10. Pyruvate acetaldehydetransferase (decarboxylating)
   2 H+ + Pyruvate + Thiamine diphosphate → 2-(alpha-Hydroxyethyl)thiamine diphosphate + CO2  (cytosol)
   Genes: k141_129_3 and k141_302_33 and k141_302_34

11. 2-aceto-2-hydroxybutanoate synthase
   2-(alpha-Hydroxyethyl)thiamine diphosphate + 2-Oxobutanoate → (S)-2-Aceto-2-hydroxybutanoate + H+ + Thiamine diphosphate  (cytosol)
   Genes: k141_129_3 and k141_302_33 and k141_302_34

12. PDC
   2-(alpha-Hydroxyethyl)thiamine diphosphate ⇌ Acetaldehyde + Thiamine diphosphate  (cytosol)

13. Biomass reaction
   0.000223 10-Formyltetrahydrofolate + 0.513689 L-Alanine + 0.000223 S-Adenosyl-L-methionine + 0.295792 L-Arginine + 0.241055 L-Asparagine + 0.241055 L-Aspartate + 54.1248 ATP + 0.005205 Calcium + 0.005205 Chloride + 0.000576 CoA + 0.0001 Co2+ + 0.133508 CTP + 0.000709 Copper + 0.09158 L-Cysteine + 0.026166 DATP + 0.027017 DCTP + 0.027017 DGTP + 0.026166 DTTP + 0.000223 FAD + 0.006715 Fe2+ + 0.007808 Iron (Fe3+) + 0.26316 L-Glutamine + 0.26316 L-Glutamate + 0.612638 Glycine + 0.215096 GTP + 48.6015 H2O + 0.094738 L-Histidine + 0.290529 L-Isoleucine + 0.195193 Potassium + 0.450531 L-Leucine + 0.343161 L-Lysine + 0.153686 L-Methionine + 0.008675 Magnesium + 0.000223 5,10-Methylenetetrahydrofolate + 0.000691 Manganese + 0.0001 Menaquinol 8 + 0.001831 NAD+ + 0.000447 NADP+ + 0.185265 L-Phenylalanine + 0.221055 L-Proline + 0.000223 Pyridoxal 5'-phosphate + 0.000223 Riboflavin C17H20N4O6 + 0.215792 L-Serine + 0.004338 Sulfate + 0.000223 5,6,7,8-Tetrahydrofolate + 0.000223 Thiamine diphosphate + 0.253687 L-Threonine + 0.056843 L-Tryptophan + 0.137896 L-Tyrosine + 0.1 Undecaprenyl-diphospho-N-acetylmuramoyl-(N-acetylglucosamine)-L-ala-D-glu-meso-2,6-diaminopimeloyl-D-ala-D-ala + 0.144104 UTP + 0.423162 L-Valine + 0.000341 Zinc → 53.95 ADP + 53.95 H+ + 53.9457 Phosphate + 0.773903 Diphosphate  (cytosol)

14. Acetolactate synthase
   2-(alpha-Hydroxyethyl)thiamine diphosphate + Pyruvate → (S)-2-Acetolactate + H+ + Thiamine diphosphate  (cytosol)
   Genes: k141_129_3 and k141_302_33 and k141_302_34

15. L-alanine dehydrogenase
   2 H+ + NADH + Ammonia + Pyruvate → L-Alanine + H2O + NAD+  (cytosol)
   Genes: k141_151_9

16. L-asparaginase
   L-Asparagine + H2O → L-Aspartate + H+ + Ammonia  (cytosol)
   Genes: k141_246_51

17. L-aspartate oxidase (deaminating; oxaloacetate)
   L-Aspartate + H2O + O2 → Hydrogen peroxide + H+ + Ammonia + Oxaloacetate  (cytosol)
   Genes: k141_277_55

18. Catalase  periplasm
   2 Hydrogen peroxide → 2 H2O + O2  (periplasm)
   Genes: k141_106_40

19. Carbamate kinase
   ATP + CO2 + Ammonia → ADP + Carbamoyl phosphate + H+  (cytosol)
   Genes: k141_113_12

20. CTP synthase (NH3)
   ATP + Ammonia + UTP → ADP + CTP + H+ + Phosphate  (cytosol)
   Genes: k141_264_96

21. Dihydromonapterin reductase
   Dihydromonapterin + H+ + NADH → NAD+ + Tetrahydromonapterin  (cytosol)
   Genes: k141_156_4

22. Diaminohydroxyphosphoribosylaminopyrimidine deaminase
   2 5 Diamino 6 hydroxy 4 5 phosphoribosylamino pyrimidine + H2O → 5-Amino-6-(5'-phosphoribosylamino)uracil + Ammonia  (cytosol)
   Genes: k141_111_33

23. FGFT
   N2-Formyl-N1-(5-phospho-D-ribosyl)glycinamide + 2 H+ + 5,6,7,8-Tetrahydrofolate → N1-(5-Phospho-D-ribosyl)glycinamide + H2O + 5,10-Methenyltetrahydrofolate  (cytosol)
   Genes: k141_106_156 or k141_162_43

24. Flavodoxin reductase (NADPH), EC 1.19.1.1
   Flavodoxin (oxidized) - obsolete + H+ + NADPH → Flavodoxin (reduced) - obsolete + NADP+  (cytosol)
   Genes: (k141_125_30 and k141_5_26) or (k141_274_38 and k141_5_26)
   KEGG R11485; MetaNetX MNXR99598

25. Carboxylic acid dissociation
   H+ + Bicarbonate ⇌ Carbonic acid  (cytosol)
   Genes: none (spontaneous)
   MetaNetX MNXR138494

26. Histidinol dehydrogenase
   L-Histidinol + NAD+ → 2 H+ + L-Histidinal + NADH  (cytosol)
   Genes: k141_207_70

27. Histidinal dehydrogenase
   H2O + L-Histidinal + NAD+ → H+ + L-Histidine + NADH  (cytosol)
   Genes: k141_207_70

28. Hydroxymethylbilane synthase
   H2O + 4 Porphobilinogen → 4 H+ + Hydroxymethylbilane + 4 Ammonia  (cytosol)
   Genes: k141_107_38

29. Malolactic enzyme
   H+ + L-Malate → CO2 + L-Lactate  (cytosol)
   Genes: k141_192_11

30. 2C-methyl-D-erythritol 2,4 cyclodiphosphate dehydratase (FRDX)
   2-C-methyl-D-erythritol 2,4-cyclodiphosphate + 2 Reduced ferredoxin + H+ → 2 Oxidized ferredoxin + 1-hydroxy-2-methyl-2-(E)-butenyl 4-diphosphate + H2O  (cytosol)
   Genes: k141_162_62

31. NADH peroxidase, EC 1.11.1.1
   Hydrogen peroxide + H+ + NADH → 2 H2O + NAD+  (cytosol)
   Genes: k141_69_50 or (k141_219_21 and k141_219_22)
   Rhea 18509, 18510; KEGG R00090; MetaNetX MNXR101879

32. NADH oxidase, EC 1.6.3.1, 1.6.3.3
   H+ + NADH + O2 → Hydrogen peroxide + NAD+  (cytosol)
   Genes: k141_166_2 or k141_219_21 or k141_69_50
   Rhea 11264, 11265; KEGG R07171; MetaNetX MNXR102010

33. Phosphonate hydrogenase (periplasm)
   H2O + Phosphonate → Hydrogen + Phosphate  (periplasm)
   Genes: k141_244_34
   Rhea 29451, 29452; MetaNetX MNXR103149

34. Prenyl transferase
   Farnesyl diphosphate + 4 Isopentenyl diphosphate → All-trans-Heptaprenyl diphosphate + 4 Diphosphate  (cytosol)
   Genes: k141_68_36

35. L-threonine deaminase
   L-Threonine → 2-Oxobutanoate + H+ + Ammonia  (cytosol)
   Genes: k141_107_8

36. Thymidine kinase GTPThymidine
   GTP + Thymidine → DTMP + GDP + H+  (cytosol)
   Genes: k141_48_1

37. Tryptophan synthase
   C'-(3-Indolyl)-glycerol 3-phosphate → Glyceraldehyde 3-phosphate + Indole  (cytosol)
   Genes: k141_268_3 and k141_268_4

38. Tryptophan synthase
   Indole + L-Serine ⇌ H2O + L-Tryptophan  (cytosol)
   Genes: k141_268_3 and k141_268_4

39. Aromatic amino acid aminotransferase phenylalanine
   Indolepyruvate + L-Phenylalanine ⇌ Phenylpyruvate + L-Tryptophan  (cytosol)
   Genes: k141_219_27

40. Aromatic amino acid aminotransferase phenylalanine
   4-Methyl-2-oxopentanoate + L-Phenylalanine ⇌ L-Leucine + Phenylpyruvate  (cytosol)
   Genes: k141_219_27

41. Aromatic amino acid aminotransferase tryptophan
   4-Methyl-2-oxopentanoate + L-Tryptophan ⇌ Indolepyruvate + L-Leucine  (cytosol)
   Genes: k141_219_27

42. Aromatic amino acid aminotransferase tryptophan
   (S)-3-Methyl-2-oxopentanoate + L-Tryptophan ⇌ L-Isoleucine + Indolepyruvate  (cytosol)
   Genes: k141_219_27

43. Aromatic amino acid aminotransferase phenylalanine
   (S)-3-Methyl-2-oxopentanoate + L-Phenylalanine ⇌ L-Isoleucine + Phenylpyruvate  (cytosol)
   Genes: k141_219_27

44. Aromatic amino acid aminotransferase tyrosine
   (S)-3-Methyl-2-oxopentanoate + L-Tyrosine ⇌ 3-(4-Hydroxyphenyl)pyruvate + L-Isoleucine  (cytosol)
   Genes: k141_219_27

45. Aromatic amino acid aminotransferase tyrosine
   4-Methyl-2-oxopentanoate + L-Tyrosine ⇌ 3-(4-Hydroxyphenyl)pyruvate + L-Leucine  (cytosol)
   Genes: k141_219_27

46. Aromatic amino acid aminotransferase tyrosine
   Phenylpyruvate + L-Tyrosine ⇌ 3-(4-Hydroxyphenyl)pyruvate + L-Phenylalanine  (cytosol)
   Genes: k141_219_27

47. Aromatic amino acid aminotransferase tyrosine
   Indolepyruvate + L-Tyrosine ⇌ 3-(4-Hydroxyphenyl)pyruvate + L-Tryptophan  (cytosol)
   Genes: k141_219_27

48. Phosphoadenylyl selenate reductase  glutaredoxin
   3'-Phosphoadenylylselenate + Glutaredoxin (reduced) → Glutaredoxin (oxidized) + 2 H+ + Adenosine 3',5'-bisphosphate + Selenite  (cytosol)
   Genes: k141_304_53

49. Glutaredoxin reductase, EC 1.8.4.2
   Glutaredoxin (oxidized) + 2 Reduced glutathione → Glutaredoxin (reduced) + Oxidized glutathione  (cytosol)
   Genes: k141_243_82 or k141_246_28 or k141_253_41 or k141_304_53
   MetaNetX MNXR100431

50. Glutamine synthetase
   ATP + L-Glutamate + Ammonia → ADP + L-Glutamine + Phosphate  (cytosol)
   Genes: k141_265_29

51. Glutaminase
   L-Glutamine + H2O → L-Glutamate + H+ + Ammonia  (cytosol)
   Genes: k141_93_15

52. Glutamyl tRNA synthetase
   ATP + L-Glutamate + TRNA (Glu) → AMP + L-Glutamyl-tRNA(Glu) + Diphosphate  (cytosol)
   Genes: k141_294_1

53. Glycine oxidoreductase (NADH)
   Glyoxylate + 2 H+ + NADH + Ammonia → Glycine + H2O + NAD+  (cytosol)
   Genes: k141_151_9

54. Glycine oxidase
   Glycine + H2O + O2 → Glyoxylate + Hydrogen peroxide + H+ + Ammonia  (cytosol)
   Genes: k141_171_11

Genes: k141_192_10, k141_129_3, k141_302_33, k141_302_34, k141_240_80, k141_251_19, k141_107_16, k141_250_16, k141_277_63, k141_304_53, k141_113_11, k141_113_10, k141_151_9, k141_180_23, k141_268_7, k141_246_51, k141_277_55, k141_106_40, k141_113_12, k141_264_96, k141_156_4, k141_111_33, k141_106_156, k141_162_43, k141_125_30, k141_5_26, k141_274_38, k141_265_29, k141_93_15, k141_294_1, k141_171_11, k141_243_82, k141_246_28, k141_253_41, k141_207_70, k141_107_38, k141_192_11, k141_162_62, k141_69_50, k141_219_21, k141_219_22, k141_166_2, k141_244_34, k141_68_36, k141_107_8, k141_48_1, k141_268_3, k141_268_4, k141_219_27